One subsystem of Lactobacillus paracasei strain L9 (Tjmoutinho/Lactobacillus), a genome-scale metabolic model of Lacticaseibacillus paracasei: 11 reactions and 9 genes.
The model file names no subsystems; reactions are grouped by the subsystem or pathway that their identifiers have in BiGG, VMH, KEGG or MetaCyc, so a group may be only a fragment of its pathway.

- ATP + L-Glutamate <-> ADP + L-Glutamyl 5-phosphate in the cytosol. ATP:L-glutamate 5-phosphotransferase (EC 2.7.2.11), encoded by 1597_._20_._peg_._2533.
- NADPH + H+ + L-Glutamyl 5-phosphate -> NADP + Phosphate + L-Glutamate5-semialdehyde in the cytosol. L-glutamate-5-semialdehyde:NADP+ 5-oxidoreductase (phosphorylating) (EC 1.2.1.41), encoded by 1597_._20_._peg_._2532.
- L-Glutamate5-semialdehyde -> H2O + H+ + 1-Pyrroline-5-carboxylate in the cytosol. L-glutamate 5-semialdehyde dehydratase (spontaneous), no gene assigned.
- NADP + L-Proline <-> NADPH + 2 H+ + 1-Pyrroline-5-carboxylate in the cytosol. L-Proline:NADP+ 5-oxidoreductase (EC 1.5.1.2), encoded by 1597_._20_._peg_._2013.
- NAD + L-Proline <-> NADH + 2 H+ + 1-Pyrroline-5-carboxylate in the cytosol. L-Proline:NAD+ 5-oxidoreductase (EC 1.5.1.2), encoded by 1597_._20_._peg_._2013.
- H2O + NADP + gamma-glutamyl-gamma-butyraldehyde -> NADPH + 2 H+ + gamma-Glutamyl-GABA in the cytosol. gamma-glutamyl-gamma aminobutyric acid dehydrogenase (EC 1.2.1.-), encoded by 1597_._20_._peg_._104.
- H2O + NAD + 4-Aminobutanal -> NADH + 2 H+ + GABA in the cytosol. 4-aminobutanal:NAD+ 1-oxidoreductase (EC 1.2.1.-, 1.2.1.19, 1.2.1.3), encoded by 1597_._20_._peg_._104 or 1597_._20_._peg_._2598.
- L-Arginine + GABA <-> Ornithine + 4-Guanidinobutanoate in the cytosol. L-Arginine:4-aminobutanoate amidinotransferase (EC 2.1.4.1), encoded by 1597_._20_._peg_._2903.
- Ornithine + H+ -> CO2 + Putrescine in the cytosol. L-ornithine carboxy-lyase (putrescine-forming) (EC 4.1.1.17), encoded by 1597_._20_._peg_._1857 or 1597_._20_._peg_._101.
- Ornithine <-> NH3 + L-Proline in the cytosol. L-ornithine ammonia-lyase (cyclizing; L-proline-forming) (EC 4.3.1.12), encoded by 1597_._20_._peg_._369.
- H2O + NAD + gamma-glutamyl-gamma-butyraldehyde -> NADH + 2 H+ + gamma-Glutamyl-GABA in the cytosol. rxn05126 (EC 1.2.1.-), encoded by 1597_._20_._peg_._104.

Genes: 1597_._20_._peg_._2533, 1597_._20_._peg_._1857, 1597_._20_._peg_._101, 1597_._20_._peg_._104, 1597_._20_._peg_._369, 1597_._20_._peg_._2013, 1597_._20_._peg_._2903, 1597_._20_._peg_._2598, 1597_._20_._peg_._2532

Subsystem: Arginine and proline metabolism